One subsystem of Faecalibacterium_prausnitzii_SL3_3_kbase_refined (hzauzqy/Exogenous-Nutrients), a genome-scale metabolic model of Faecalibacterium prausnitzii: 4 reactions and 3 genes.

- Adenine + 5-Phospho-alpha-D-ribose 1-diphosphate → AMP + Diphosphate in the cytosol. Adenine Phosphoribosyltransferase (EC 2.4.2.7, 2.4.2.8), encoded by Faecalibacterium_prausnitzii_SL3_3.fna_assembly.RAST.CDS.705.
- Guanine + 5-Phospho-alpha-D-ribose 1-diphosphate → GMP + Diphosphate in the cytosol. Guanine Phosphoribosyltransferase (EC 2.4.2.22, 2.4.2.7, 2.4.2.8), encoded by Faecalibacterium_prausnitzii_SL3_3.fna_assembly.RAST.CDS.2330.
- Hypoxanthine + 5-Phospho-alpha-D-ribose 1-diphosphate → IMP + Diphosphate in the cytosol. Hypoxanthine Phosphoribosyltransferase (Hypoxanthine) (EC 2.4.2.8), encoded by Faecalibacterium_prausnitzii_SL3_3.fna_assembly.RAST.CDS.2330.
- 5-Phospho-alpha-D-ribose 1-diphosphate + uracil → Diphosphate + UMP in the cytosol. uracil phosphoribosyltransferase (EC 2.4.2.9), encoded by Faecalibacterium_prausnitzii_SL3_3.fna_assembly.RAST.CDS.634.

Subsystem: Nucleotide salvage pathway